# Fatty acid metabolism - Thermotoga maritima MSB8
KEGG pathway tmw01212
Organism: Thermotoga maritima MSB8 (Prokaryotes > Bacteria > Thermotogota > Thermotoga)
Derived from the reference map by orthology, which does not show that the pathway is active here.
Class: Pathway map

[Fatty acid biosynthesis, elongation (module M00083, complete in this genome)]
1) Acetyl-[acyl-carrier protein] + Malonyl-[acyl-carrier protein] => Acetoacetyl-[acp]. Acetyl-[acyl-carrier protein] + Malonyl-[acyl-carrier protein] <=> Acetoacetyl-[acp] + CO2 + Acyl-carrier protein (R04355, EC 2.3.1.179). Catalysed by 3-oxoacyl-[acyl-carrier-protein] synthase II: THMA_0821.
2) Acetoacetyl-[acp] => (3R)-3-Hydroxybutanoyl-[acyl-carrier protein]. (3R)-3-Hydroxybutanoyl-[acyl-carrier protein] + NADP+ <=> Acetoacetyl-[acp] + NADPH + H+ (R04533, EC 1.1.1.100). Catalysed by 3-oxoacyl-[acyl-carrier protein] reductase: THMA_1194, THMA_1766.
3) (3R)-3-Hydroxybutanoyl-[acyl-carrier protein] => But-2-enoyl-[acyl-carrier protein]. (3R)-3-Hydroxybutanoyl-[acyl-carrier protein] <=> But-2-enoyl-[acyl-carrier protein] + H2O (R04428, EC 4.2.1.59). Catalysed by 3-hydroxyacyl-[acyl-carrier-protein] dehydratase: THMA_0820.
4) But-2-enoyl-[acyl-carrier protein] => Butyryl-[acp]. Butyryl-[acp] + NAD+ <=> But-2-enoyl-[acyl-carrier protein] + NADH + H+ (R04429, EC 1.3.1.9). Catalysed by enoyl-[acyl-carrier protein] reductase II: THMA_0819.
5) Butyryl-[acp] + Malonyl-[acyl-carrier protein] => 3-Oxohexanoyl-[acp]. Butyryl-[acp] + Malonyl-[acyl-carrier protein] <=> 3-Oxohexanoyl-[acp] + CO2 + Acyl-carrier protein (R04952, EC 2.3.1.179). Catalysed by 3-oxoacyl-[acyl-carrier-protein] synthase II: THMA_0821.
6) 3-Oxohexanoyl-[acp] => (3R)-3-Hydroxyhexanoyl-[acyl-carrier protein]. (3R)-3-Hydroxyhexanoyl-[acyl-carrier protein] + NADP+ <=> 3-Oxohexanoyl-[acp] + NADPH + H+ (R04953, EC 1.1.1.100). Catalysed by 3-oxoacyl-[acyl-carrier protein] reductase: THMA_1194, THMA_1766.
7) (3R)-3-Hydroxyhexanoyl-[acyl-carrier protein] => trans-Hex-2-enoyl-[acp]. (3R)-3-Hydroxyhexanoyl-[acyl-carrier protein] <=> trans-Hex-2-enoyl-[acp] + H2O (R04954, EC 4.2.1.59). Catalysed by 3-hydroxyacyl-[acyl-carrier-protein] dehydratase: THMA_0820.
8) trans-Hex-2-enoyl-[acp] => Hexanoyl-[acp]. Hexanoyl-[acp] + NAD+ <=> trans-Hex-2-enoyl-[acp] + NADH + H+ (R04955, EC 1.3.1.9). Catalysed by enoyl-[acyl-carrier protein] reductase II: THMA_0819.
9) Hexanoyl-[acp] + Malonyl-[acyl-carrier protein] => 3-Oxooctanoyl-[acp]. Hexanoyl-[acp] + Malonyl-[acyl-carrier protein] <=> 3-Oxooctanoyl-[acp] + CO2 + Acyl-carrier protein (R04957, EC 2.3.1.179). Catalysed by 3-oxoacyl-[acyl-carrier-protein] synthase II: THMA_0821.
10) 3-Oxooctanoyl-[acp] => (3R)-3-Hydroxyoctanoyl-[acyl-carrier protein]. (3R)-3-Hydroxyoctanoyl-[acyl-carrier protein] + NADP+ <=> 3-Oxooctanoyl-[acp] + NADPH + H+ (R04536, EC 1.1.1.100). Catalysed by 3-oxoacyl-[acyl-carrier protein] reductase: THMA_1194, THMA_1766.
11) (3R)-3-Hydroxyoctanoyl-[acyl-carrier protein] => trans-Oct-2-enoyl-[acp]. (3R)-3-Hydroxyoctanoyl-[acyl-carrier protein] <=> trans-Oct-2-enoyl-[acp] + H2O (R04537, EC 4.2.1.59). Catalysed by 3-hydroxyacyl-[acyl-carrier-protein] dehydratase: THMA_0820.
12) trans-Oct-2-enoyl-[acp] => Octanoyl-[acp]. Octanoyl-[acp] + NAD+ <=> trans-Oct-2-enoyl-[acp] + NADH + H+ (R04958, EC 1.3.1.9). Catalysed by enoyl-[acyl-carrier protein] reductase II: THMA_0819.
13) Octanoyl-[acp] + Malonyl-[acyl-carrier protein] => 3-Oxodecanoyl-[acp]. Octanoyl-[acp] + Malonyl-[acyl-carrier protein] <=> 3-Oxodecanoyl-[acp] + CO2 + Acyl-carrier protein (R04960, EC 2.3.1.179). Catalysed by 3-oxoacyl-[acyl-carrier-protein] synthase II: THMA_0821.
14) 3-Oxodecanoyl-[acp] => (3R)-3-Hydroxydecanoyl-[acyl-carrier protein]. (3R)-3-Hydroxydecanoyl-[acyl-carrier protein] + NADP+ <=> 3-Oxodecanoyl-[acp] + NADPH (R04534, EC 1.1.1.100). Catalysed by 3-oxoacyl-[acyl-carrier protein] reductase: THMA_1194, THMA_1766.
15) (3R)-3-Hydroxydecanoyl-[acyl-carrier protein] => trans-Dec-2-enoyl-[acp]. (3R)-3-Hydroxydecanoyl-[acyl-carrier protein] <=> trans-Dec-2-enoyl-[acp] + H2O (R04535, EC 4.2.1.59). Catalysed by 3-hydroxyacyl-[acyl-carrier-protein] dehydratase: THMA_0820.
16) trans-Dec-2-enoyl-[acp] => Decanoyl-[acp]. Decanoyl-[acp] + NAD+ <=> trans-Dec-2-enoyl-[acp] + NADH + H+ (R04961, EC 1.3.1.9). Catalysed by enoyl-[acyl-carrier protein] reductase II: THMA_0819.
17) Decanoyl-[acp] + Malonyl-[acyl-carrier protein] => 3-Oxododecanoyl-[acp]. Decanoyl-[acp] + Malonyl-[acyl-carrier protein] <=> 3-Oxododecanoyl-[acp] + CO2 + Acyl-carrier protein (R04963, EC 2.3.1.179). Catalysed by 3-oxoacyl-[acyl-carrier-protein] synthase II: THMA_0821.
18) 3-Oxododecanoyl-[acp] => (3R)-3-Hydroxydodecanoyl-[acyl-carrier protein]. (3R)-3-Hydroxydodecanoyl-[acyl-carrier protein] + NADP+ <=> 3-Oxododecanoyl-[acp] + NADPH + H+ (R04964, EC 1.1.1.100). Catalysed by 3-oxoacyl-[acyl-carrier protein] reductase: THMA_1194, THMA_1766.
19) (3R)-3-Hydroxydodecanoyl-[acyl-carrier protein] => trans-Dodec-2-enoyl-[acp]. (3R)-3-Hydroxydodecanoyl-[acyl-carrier protein] <=> trans-Dodec-2-enoyl-[acp] + H2O (R04965, EC 4.2.1.59). Catalysed by 3-hydroxyacyl-[acyl-carrier-protein] dehydratase: THMA_0820.
20) trans-Dodec-2-enoyl-[acp] => Dodecanoyl-[acyl-carrier protein]. Dodecanoyl-[acyl-carrier protein] + NAD+ <=> trans-Dodec-2-enoyl-[acp] + NADH + H+ (R04724, EC 1.3.1.9). Catalysed by enoyl-[acyl-carrier protein] reductase II: THMA_0819.
21) Dodecanoyl-[acyl-carrier protein] + Malonyl-[acyl-carrier protein] => 3-Oxotetradecanoyl-[acp]. Dodecanoyl-[acyl-carrier protein] + Malonyl-[acyl-carrier protein] <=> 3-Oxotetradecanoyl-[acp] + CO2 + Acyl-carrier protein (R04726, EC 2.3.1.179). Catalysed by 3-oxoacyl-[acyl-carrier-protein] synthase II: THMA_0821.
22) 3-Oxotetradecanoyl-[acp] => (3R)-3-Hydroxytetradecanoyl-[acyl-carrier protein]. (3R)-3-Hydroxytetradecanoyl-[acyl-carrier protein] + NADP+ <=> 3-Oxotetradecanoyl-[acp] + NADPH + H+ (R04566, EC 1.1.1.100). Catalysed by 3-oxoacyl-[acyl-carrier protein] reductase: THMA_1194, THMA_1766.
23) (3R)-3-Hydroxytetradecanoyl-[acyl-carrier protein] => trans-Tetradec-2-enoyl-[acp]. (3R)-3-Hydroxytetradecanoyl-[acyl-carrier protein] <=> trans-Tetradec-2-enoyl-[acp] + H2O (R04568, EC 4.2.1.59). Catalysed by 3-hydroxyacyl-[acyl-carrier-protein] dehydratase: THMA_0820.
24) trans-Tetradec-2-enoyl-[acp] => Tetradecanoyl-[acp]. Tetradecanoyl-[acp] + NAD+ <=> trans-Tetradec-2-enoyl-[acp] + NADH + H+ (R04966, EC 1.3.1.9). Catalysed by enoyl-[acyl-carrier protein] reductase II: THMA_0819.
25) Tetradecanoyl-[acp] + Malonyl-[acyl-carrier protein] => 3-Oxohexadecanoyl-[acp]. Tetradecanoyl-[acp] + Malonyl-[acyl-carrier protein] <=> 3-Oxohexadecanoyl-[acp] + CO2 + Acyl-carrier protein (R04968, EC 2.3.1.179). Catalysed by 3-oxoacyl-[acyl-carrier-protein] synthase II: THMA_0821.
26) 3-Oxohexadecanoyl-[acp] => (3R)-3-Hydroxypalmitoyl-[acyl-carrier protein]. (3R)-3-Hydroxypalmitoyl-[acyl-carrier protein] + NADP+ <=> 3-Oxohexadecanoyl-[acp] + NADPH + H+ (R04543, EC 1.1.1.100). Catalysed by 3-oxoacyl-[acyl-carrier protein] reductase: THMA_1194, THMA_1766.
27) (3R)-3-Hydroxypalmitoyl-[acyl-carrier protein] => trans-Hexadec-2-enoyl-[acp]. (3R)-3-Hydroxypalmitoyl-[acyl-carrier protein] <=> trans-Hexadec-2-enoyl-[acp] + H2O (R04544, EC 4.2.1.59). Catalysed by 3-hydroxyacyl-[acyl-carrier-protein] dehydratase: THMA_0820.
28) trans-Hexadec-2-enoyl-[acp] => Hexadecanoyl-[acp]. Hexadecanoyl-[acp] + NAD+ <=> trans-Hexadec-2-enoyl-[acp] + NADH + H+ (R04969, EC 1.3.1.9). Catalysed by enoyl-[acyl-carrier protein] reductase II: THMA_0819.

[Further reactions]
- Malonyl-CoA => Malonyl-[acyl-carrier protein]. Malonyl-CoA + Acyl-carrier protein <=> CoA + Malonyl-[acyl-carrier protein] (R01626, EC 2.3.1.39). Catalysed by [acyl-carrier-protein] S-malonyltransferase: THMA_0817.
- Hexadecanoyl-[acp] => 3-Oxostearoyl-[acp]. Hexadecanoyl-[acp] + Malonyl-[acyl-carrier protein] <=> 3-Oxostearoyl-[acp] + Acyl-carrier protein + CO2 (R07762, EC 2.3.1.179). Catalysed by 3-oxoacyl-[acyl-carrier-protein] synthase II: THMA_0821.
- 3-Oxostearoyl-[acp] => (3R)-3-Hydroxyoctadecanoyl-[acyl-carrier protein]. 3-Oxostearoyl-[acp] + NADPH + H+ <=> (3R)-3-Hydroxyoctadecanoyl-[acyl-carrier protein] + NADP+ (R07763, EC 1.1.1.100). Catalysed by 3-oxoacyl-[acyl-carrier protein] reductase: THMA_1194, THMA_1766.
- (3R)-3-Hydroxyoctadecanoyl-[acyl-carrier protein] => (2E)-Octadecenoyl-[acp]. (3R)-3-Hydroxyoctadecanoyl-[acyl-carrier protein] <=> (2E)-Octadecenoyl-[acp] + H2O (R07764, EC 2.3.1.-, 4.2.1.-). Catalysed by 3-hydroxyacyl-[acyl-carrier-protein] dehydratase: THMA_0820.
- (2E)-Octadecenoyl-[acp] => Octadecanoyl-[acyl-carrier protein]. (2E)-Octadecenoyl-[acp] + NADH + H+ <=> Octadecanoyl-[acyl-carrier protein] + NAD+ (R07765, EC 1.3.1.9). Catalysed by enoyl-[acyl-carrier protein] reductase II: THMA_0819.

[Modules complete in this genome]
- Fatty acid biosynthesis, elongation (M00083)
